Pyrimidine catabolism in an organism or community that the file does not name
Subsystem of W296_S350.asm1 (Gibbons-Lab/2023_cdiff_venturelli), a genome-scale metabolic model of an organism or community that the file does not name. It holds 3 reactions and 3 genes.
The model file names no subsystems; reactions are grouped by the subsystem or pathway that their identifiers have in BiGG, VMH, KEGG or MetaCyc, so a group may be only a fragment of its pathway.

1. Dihydropyrimidinase (dihydrothymine), EC 3.5.2.2
   5,6-Dihydrothymine + H2O → 3-Ureidoisobutyrate + H+  (cytosol)
   Genes: W296_S350_k141_47_6 or W296_S350_k141_52_2

2. Beta-ureidopropionase (D-3-amino-isobutanoate forming)
   3-Ureidoisobutyrate + H2O + 2 H+ → D-3-Amino-isobutanoate + CO2 + Ammonium  (cytosol)
   Genes: W296_S350_k141_137_106

3. Dihydrothymin dehydrogenase (NADP), EC 1.3.1.2
   5,6-Dihydrothymine + NADP+ ⇌ H+ + NADPH + Thymine  (cytosol)

Genes: W296_S350_k141_137_106, W296_S350_k141_47_6, W296_S350_k141_52_2